Benzoxazinoid biosynthesis in Escherichia coli O127:H6 (strain E2348/69 / EPEC)
Subsystem of Path2Models BMID000000140531, a genome-scale metabolic model of Escherichia coli O127:H6 (strain E2348/69 / EPEC). It holds 1 reaction and 3 genes.
The model assigns no subsystems; reactions are grouped by the KEGG pathway of their KEGG reaction, so a group may be only a fragment of its pathway. Arrows are two-way because the pipeline did not curate directions.

1. (1S,2R)-1-C-(indol-3-yl)glycerol 3-phosphate D-glyceraldehyde-3-phosphate-lyase (MNXR5141_i), EC 4.1.2.8, 4.2.1.20
   indole + D-glyceraldehyde 3-phosphate <=> (1S,2R)-1-C-(indol-3-yl)glycerol 3-phosphate(2-)  (intracellular)
   Genes: E2348C_1450 or MetaCyc_GJAO_1498_MONOMER or MetaCyc_GJAO_1499_MONOMER

Genes: E2348C_1450, MetaCyc_GJAO_1498_MONOMER, MetaCyc_GJAO_1499_MONOMER